61646.0 (lanl/friendlyNets): Starch and sucrose metabolism
Organism: Lelliottia amnigena
13 reactions and 14 genes.
The model file names no subsystems; reactions are grouped by the subsystem or pathway that their identifiers have in BiGG, VMH, KEGG or MetaCyc, so a group may be only a fragment of its pathway.

reaction | equation | compartment | EC | gene rule | PMID
ATP:alpha-D-glucose-1-phosphate adenylyltransferase | ATP + Glucose-1-phosphate => ADPglucose + PPi | cytosol | 2.7.7.27 | QXZ20171.1 | -
Trehalose-6-phosphate phosphohydrolase | Trehalose 6-phosphate + H2O => TRHL + Phosphate | cytosol | 3.1.3.12 | QXZ21400.1 | -
alpha,alpha-Trehalose glucohydrolase | H2O + TRHL <=> 2 D-Glucose | cytosol | 3.2.1.28 | QXZ20103.1 or QXZ21518.1 or QXZ20103.1 | -
Amylomaltase (maltotetraose) | Maltose + Maltotetraose <=> D-Glucose + Maltopentaose | cytosol | 2.4.1.25, 2.4.1.8, 3.2.1.20 | QXZ20178.1 | -
Amylomaltase (maltopentaose) | Maltose + Maltopentaose <=> Maltohexaose + D-Glucose | cytosol | 2.4.1.25, 2.4.1.8, 3.2.1.20 | QXZ20178.1 | -
alpha,alpha-Trehalose-6-phosphate phosphoglucohydrolase | H2O + Trehalose 6-phosphate <=> D-Glucose + D-glucose-6-phosphate | cytosol | 3.2.1.122, 3.2.1.93 | QXZ19452.1 | -
Amylomaltase (maltotriose) | Maltose + Amylotriose <=> D-Glucose + Maltotetraose | cytosol | 2.4.1.25, 2.4.1.8, 3.2.1.20 | QXZ20178.1 | -
Maltodextrin glucosidase (maltotriose) | H2O + Amylotriose <=> D-Glucose + Maltose | cytosol | 2.4.1.8, 3.2.1.20 | QXZ19010.1 | -
maltose glucohydrolase | Maltose + H2O => 2 D-Glucose | cytosol | 3.2.1.20 | QXZ18634.1 or QXZ19010.1 | -
Sucrose 6-phosphate fructohydrolase | H2O + 6-Phosphosucrose <=> D-glucose-6-phosphate + D-Fructose | cytosol | 3.2.1.26 | QXZ17869.1 | -
beta-D-Glucose 1-phosphate 1,6-phosphomutase | beta-D-Glucose 1-phosphate <=> beta-D-Glucose 6-phosphate | cytosol | 5.4.2.6 | QXZ17744.1 | -
Maltose-6'-phosphate 6-phosphoglucohydrolase | H2O + maltose-6-phosphate => D-Glucose + D-glucose-6-phosphate | cytosol | 3.2.1.122 | QXZ20936.1 or QXZ19844.1 | -
cellobiose glucohydrolase | CELB + H2O => 2 D-Glucose | cytosol | 3.2.1.21, 3.2.1.74 | QXZ20679.1 or QXZ21611.1 | -